One subsystem of blankName (bioengtaltech/eciYali5-GEM), a genome-scale metabolic model of Yarrowia lipolytica CLIB122: 151 reactions and 1 gene.

1. raffinose invertase
   raffinose [extracellular] + 73.4131 prot_Q6C2U0 [cytoplasm] => melibiose [extracellular] + D-fructose [extracellular]
   Genes: YALI0F05192g

Boundary reactions, extracellular, leaves the system: (1-3)-beta-D-glucan; (R)-lactate; (R)-mevalonate; (S)-lactate; 2-isopropylmalate; carbon dioxide; citrate; L-glycine; L-alanine; L-arabinitol; L-asparagine; L-aspartate; L-glutamate; L-lysine; L-serine; L-threonine; myo-inositol; palmitate; stearate; succinate; urea.

Boundary reactions, extracellular, closed by default: (R)-carnitine; (R)-pantothenate; (R,R)-2,3-butanediol; (S)-malate; 1-(sn-glycero-3-phospho)-1D-myo-inositol; 1-acylglycerophosphocholine; 2'-deoxyadenosine; 2'-deoxyguanosine; 2'-deoxyinosine; 2'-deoxyuridine; 2-oxoglutarate; 4-aminobenzoate; 5-aminolevulinate; 5-formyltetrahydrofolic acid; 7,8-diaminononanoate; 8-amino-7-oxononanoate; 9H-xanthine; acetaldehyde; acetate; adenine; adenosine 3',5'-bismonophosphate; adenosine; allantoate; allantoin; trehalose; alpha-D-glucosamine 6-phosphate; bicarbonate; biotin; choline; cytidine; cytosine; D-arabinose; D-fructose; D-galactose; D-galacturonate; D-glucitol; D-glucose; D-mannose; D-ribose; D-xylose; decanoate; deoxycytidine; dTTP; episterol; ergosterol; ethanol; ethanolamine; fecosterol; FMN; folate; formate; fumarate; gamma-aminobutyrate; glutathione disulfide; glutathione; glycolaldehyde; glyoxylate; guanine; guanosine; hexadecanal; hypoxanthine; inosine; iron; isoamyl acetate; isoamylol; L-arabinose; L-arginine; L-cysteine; L-glucitol; L-glutamine; L-histidine; L-homoserine; L-isoleucine; L-leucine; L-methionine; L-phenylalanine; L-proline; L-sorbose; L-tryptophan; L-tyrosine; L-valine; lanosterol; laurate; maltose; nicotinate; NMN; octanoate; ornithine; oxaloacetate; palmitoleate; pectin; potassium_K.H; putrescine; pyridoxine; pyruvate; riboflavin; S-adenosyl-L-methionine; S-methyl-L-methionine; sn-glycero-3-phosphocholine; sodium_Na.H; spermidine; spermine; sucrose; sulphite; taurine; TDP; thiamine; TMP; thymidine; uracil; uridine; xanthosine; xylitol; zymosterol; 14-demethyllanosterol; ergosta-5,7,22,24(28)-tetraen-3beta-ol; butyrate; hexanoate; oleate; myristate; raffinose; melibiose.

Boundary reactions, extracellular, both ways: ammonium; H+_p+1; phosphate; sulphate; H2O.

Boundary reactions, extracellular, enters the system: glycerol; oxygen.

Subsystem: Exchange